Pathway: Metabolic pathways - Rhizobium brockwellii (part 9 of 9)
KEGG pathway rbw01100
Organism: Rhizobium brockwellii (Prokaryotes > Bacteria > Alphaproteobacteria > Rhizobium)
Derived from the reference map by orthology, which does not show that the pathway is active here.

## Further reactions
* Nicotinamide-beta-riboside <=> Nicotinamide D-ribonucleotide. Nicotinamide D-ribonucleotide + H2O <=> Nicotinamide-beta-riboside + Orthophosphate (R02323, EC 3.1.3.5). Catalysed by 5'/3'-nucleotidase: surE; 5'-nucleotidase / UDP-sugar diphosphatase: RLCC275e_18450.
* Nicotinamide D-ribonucleotide <=> NAD+. NAD+ + H2O <=> AMP + Nicotinamide D-ribonucleotide (R00103, EC 3.6.1.22, 3.6.1.9). Catalysed by NAD+ diphosphatase: nudC; nucleoside triphosphate diphosphatase: mazG.
* Nicotinamide D-ribonucleotide <=> NAD+. ATP + Nicotinamide D-ribonucleotide <=> Diphosphate + NAD+ (R00137, EC 2.7.7.18). Catalysed by nicotinate-nucleotide adenylyltransferase: RLCC275e_21590.
* Nicotinamide D-ribonucleotide <=> Nicotinate D-ribonucleotide. Nicotinamide D-ribonucleotide + H2O <=> Nicotinate D-ribonucleotide + Ammonia (R02322, EC 3.5.1.42). Catalysed by nicotinamide-nucleotide amidase: RLCC275e_09265.
* L-Rhamnose <=> L-Rhamnulose (R02437, EC 5.3.1.14). Catalysed by L-rhamnose isomerase / sugar isomerase: rhaI (RLCC275e_29460).
* 2-Dehydro-3-deoxy-L-rhamnonate <=> 2,4-Diketo-3-deoxy-L-fuconate. 2-Dehydro-3-deoxy-L-rhamnonate + NAD+ <=> 2,4-Diketo-3-deoxy-L-fuconate + NADH + H+ (R11339, EC 1.1.1.401). Catalysed by 2-dehydro-3-deoxy-L-rhamnonate dehydrogenase (NAD+): RLCC275e_11310.
* 2,4-Diketo-3-deoxy-L-fuconate <=> (S)-Lactate. 2,4-Diketo-3-deoxy-L-fuconate + H2O <=> (S)-Lactate + Pyruvate (R10691, EC 3.7.1.26). Catalysed by 2,4-didehydro-3-deoxy-L-rhamnonate hydrolase: RLCC275e_21965.
* Deoxycytidine <=> Deoxyuridine. Deoxycytidine + H2O <=> Deoxyuridine + Ammonia (R02485, EC 3.5.4.5). Catalysed by cytidine deaminase: RLCC275e_22935.
* Deoxyuridine <=> dUMP. ATP + Deoxyuridine <=> ADP + dUMP (R02099, EC 2.7.1.21). Catalysed by thymidine kinase: RLCC275e_15985.
* Deoxyuridine <=> dUMP. dUMP + H2O <=> Deoxyuridine + Orthophosphate (R02102, EC 3.1.3.5, 3.1.3.89). Catalysed by 5'/3'-nucleotidase: surE; 5'-nucleotidase: RLCC275e_05890; 5'-nucleotidase / UDP-sugar diphosphatase: RLCC275e_18450.
* Deoxyuridine <=> Uracil. Deoxyuridine + Orthophosphate <=> Uracil + 2-Deoxy-D-ribose 1-phosphate (R02484, EC 2.4.2.4, 2.4.2.1). Catalysed by thymidine phosphorylase: deoA; purine-nucleoside phosphorylase: RLCC275e_22940.
* (R)-Lactaldehyde <=> Methylglyoxal. (R)-Lactaldehyde + NAD+ <=> Methylglyoxal + NADH + H+ (R02527, EC 1.1.1.79). Catalysed by glyoxylate/hydroxypyruvate reductase: RLCC275e_22870, RLCC275e_25460, RLCC275e_25535, RLCC275e_27660.
* (R)-S-Lactoylglutathione <=> Methylglyoxal. (R)-S-Lactoylglutathione <=> Glutathione + Methylglyoxal (R02530, EC 4.4.1.5). Catalysed by lactoylglutathione lyase: RLCC275e_00640, gloA (RLCC275e_08935), RLCC275e_18935.
* beta-D-Fructose 6-phosphate <=> alpha-D-Glucose 6-phosphate. alpha-D-Glucose 6-phosphate <=> beta-D-Fructose 6-phosphate (R02740, EC 5.3.1.9). Catalysed by glucose-6-phosphate isomerase: pgi.
* 2-Deoxy-D-ribose 1-phosphate <=> 2-Deoxy-D-ribose 5-phosphate (R02749, EC 5.4.2.7). Catalysed by phosphopentomutase: RLCC275e_22970.
* 2-Deoxy-D-ribose 5-phosphate <=> D-Glyceraldehyde 3-phosphate. 2-Deoxy-D-ribose 5-phosphate <=> D-Glyceraldehyde 3-phosphate + Acetaldehyde (R01066, EC 4.1.2.4). Catalysed by deoxyribose-phosphate aldolase: deoC (RLCC275e_11655), deoC (RLCC275e_22945).
* 2-Deoxy-D-ribose 5-phosphate <=> Deoxyribose. 2-Deoxy-D-ribose 5-phosphate + ADP <=> Deoxyribose + ATP (R02750, EC 2.7.1.15). Catalysed by ribokinase: RLCC275e_00285, rbsK, RLCC275e_31055.
* 3-Oxoacyl-[acyl-carrier protein] <=> (3R)-3-Hydroxyacyl-[acyl-carrier protein]. (3R)-3-Hydroxyacyl-[acyl-carrier protein] + NADP+ <=> 3-Oxoacyl-[acyl-carrier protein] + NADPH + H+ (R02767, EC 1.1.1.100). Catalysed by 3-oxoacyl-[acyl-carrier protein] reductase: RLCC275e_04000, RLCC275e_05525, fabG, RLCC275e_17300, RLCC275e_18200, RLCC275e_20175, RLCC275e_26230, RLCC275e_29160, RLCC275e_31100, RLCC275e_34205.
* (3R)-3-Hydroxyacyl-[acyl-carrier protein] <=> trans-2,3-Dehydroacyl-[acyl-carrier protein]. (3R)-3-Hydroxyacyl-[acyl-carrier protein] <=> trans-2,3-Dehydroacyl-[acyl-carrier protein] + H2O (R10208, EC 4.2.1.59). Catalysed by 3-hydroxyacyl-[acyl-carrier protein] dehydratase / trans-2-decenoyl-[acyl-carrier protein] isomerase: fabA; 3-hydroxyacyl-[acyl-carrier-protein] dehydratase: fabZ, RLCC275e_12030.
* UDP-N-acetylmuramoyl-L-alanine <=> UDP-N-acetylmuramoyl-L-alanyl-D-glutamate. ATP + UDP-N-acetylmuramoyl-L-alanine + D-Glutamate <=> ADP + Orthophosphate + UDP-N-acetylmuramoyl-L-alanyl-D-glutamate (R02783, EC 6.3.2.9). Catalysed by UDP-N-acetylmuramoylalanine--D-glutamate ligase: RLCC275e_14420.
* UDP-N-acetylmuramoyl-L-alanyl-gamma-D-glutamyl-L-lysine <=> UDPMurNAc(oyl-L-Ala-D-gamma-Glu-L-Lys-D-Ala-D-Ala). ATP + UDP-N-acetylmuramoyl-L-alanyl-gamma-D-glutamyl-L-lysine + D-Alanyl-D-alanine <=> ADP + Orthophosphate + UDPMurNAc(oyl-L-Ala-D-gamma-Glu-L-Lys-D-Ala-D-Ala) (R04573, EC 6.3.2.10). Catalysed by UDP-N-acetylmuramoyl-tripeptide--D-alanyl-D-alanine ligase: RLCC275e_14430.
* UDPMurNAc(oyl-L-Ala-D-gamma-Glu-L-Lys-D-Ala-D-Ala) <=> MurAc(oyl-L-Ala-D-gamma-Glu-L-Lys-D-Ala-D-Ala)-diphospho-undecaprenol. UDPMurNAc(oyl-L-Ala-D-gamma-Glu-L-Lys-D-Ala-D-Ala) + di-trans,poly-cis-Undecaprenyl phosphate <=> UMP + MurAc(oyl-L-Ala-D-gamma-Glu-L-Lys-D-Ala-D-Ala)-diphospho-undecaprenol (R05629, EC 2.7.8.13). Catalysed by phospho-N-acetylmuramoyl-pentapeptide-transferase: RLCC275e_14425.
* MurAc(oyl-L-Ala-D-gamma-Glu-L-Lys-D-Ala-D-Ala)-diphospho-undecaprenol <=> Undecaprenyl-diphospho-N-acetylmuramoyl-(N-acetylglucosamine)-L-alanyl-gamma-D-glutamyl-L-lysyl-D-alanyl-D-alanine. MurAc(oyl-L-Ala-D-gamma-Glu-L-Lys-D-Ala-D-Ala)-diphospho-undecaprenol + UDP-N-acetyl-alpha-D-glucosamine <=> Undecaprenyl-diphospho-N-acetylmuramoyl-(N-acetylglucosamine)-L-alanyl-gamma-D-glutamyl-L-lysyl-D-alanyl-D-alanine + UDP (R05662, EC 2.4.1.227). Catalysed by UDP-N-acetylglucosamine--N-acetylmuramyl-(pentapeptide) pyrophosphoryl-undecaprenol N-acetylglucosamine transferase: murG.
* XTP <=> Xanthosine 5'-phosphate. XTP + H2O <=> Xanthosine 5'-phosphate + Diphosphate (R02720, EC 3.6.1.66). Catalysed by XTP/dITP diphosphohydrolase: rdgB.
* 5-Hydroxyindoleacetaldehyde <=> Serotonin. Serotonin + H2O + Oxygen <=> 5-Hydroxyindoleacetaldehyde + Ammonia + Hydrogen peroxide (R02908, EC 1.4.3.4). Catalysed by monoamine oxidase: RLCC275e_24185, RLCC275e_30110.
* Pantetheine <=> Pantetheine 4'-phosphate. ATP + Pantetheine <=> ADP + Pantetheine 4'-phosphate (R02971, EC 2.7.1.33). Catalysed by type I pantothenate kinase: RLCC275e_22085.
* UDP-N-acetylmuramoyl-L-alanine <=> UDP-N-acetylmuramate. ATP + UDP-N-acetylmuramate + L-Alanine <=> ADP + Orthophosphate + UDP-N-acetylmuramoyl-L-alanine (R03193, EC 6.3.2.8). Catalysed by UDP-N-acetylmuramate--alanine ligase: RLCC275e_14405.
* 4-Trimethylammoniobutanal <=> 4-Trimethylammoniobutanoate. 4-Trimethylammoniobutanal + NAD+ + H2O <=> 4-Trimethylammoniobutanoate + NADH + H+ (R03283, EC 1.2.1.3). Catalysed by aldehyde dehydrogenase (NAD+): RLCC275e_11660, RLCC275e_26030, RLCC275e_27650.
* 3-Hydroxyphenylacetate <=> 3,4-Dihydroxyphenylacetate. 3-Hydroxyphenylacetate + Oxygen + NADH + H+ <=> 3,4-Dihydroxyphenylacetate + NAD+ + H2O (R03299, EC 1.14.14.9). Catalysed by 4-hydroxyphenylacetate 3-monooxygenase: RLCC275e_26710.
* 2-Carboxy-2,5-dihydro-5-oxofuran-2-acetate <=> 3-Carboxy-cis,cis-muconate (R03307, EC 5.5.1.2). Catalysed by 3-carboxy-cis,cis-muconate cycloisomerase: RLCC275e_28690.
* 3-Carboxy-cis,cis-muconate <=> 3,4-Dihydroxybenzoate. 3,4-Dihydroxybenzoate + Oxygen <=> 3-Carboxy-cis,cis-muconate (R01631, EC 1.13.11.3). Catalysed by protocatechuate 3,4-dioxygenase, alpha subunit: pcaG (RLCC275e_28695); protocatechuate 3,4-dioxygenase, beta subunit: pcaH (RLCC275e_28700).
* 2-Carboxy-2,5-dihydro-5-oxofuran-2-acetate <=> 2-Oxo-2,3-dihydrofuran-5-acetate. 2-Carboxy-2,5-dihydro-5-oxofuran-2-acetate <=> 2-Oxo-2,3-dihydrofuran-5-acetate + CO2 (R03470, EC 4.1.1.44). Catalysed by 4-carboxymuconolactone decarboxylase: RLCC275e_09680, RLCC275e_12585, pcaC (RLCC275e_28705).
* 2',3'-Cyclic AMP <=> 3'-AMP. 2',3'-Cyclic AMP + H2O <=> 3'-AMP (R03537, EC 3.1.4.16). Catalysed by 2',3'-cyclic-nucleotide 2'-phosphodiesterase / 3'-nucleotidase: RLCC275e_07920; 2',3'-cyclic-nucleotide 2'-phosphodiesterase: RLCC275e_17955.
* 3'-AMP <=> Adenosine. 3'-AMP + H2O <=> Adenosine + Orthophosphate (R01562, EC 3.1.3.6). Catalysed by 2',3'-cyclic-nucleotide 2'-phosphodiesterase / 3'-nucleotidase: RLCC275e_07920; 5'/3'-nucleotidase: surE.
* 2',3'-Cyclic UMP <=> 3'-UMP. 2',3'-Cyclic UMP + H2O <=> 3'-UMP (R03538, EC 3.1.4.16). Catalysed by 2',3'-cyclic-nucleotide 2'-phosphodiesterase / 3'-nucleotidase: RLCC275e_07920; 2',3'-cyclic-nucleotide 2'-phosphodiesterase: RLCC275e_17955.
* 3'-UMP <=> Uridine. 3'-UMP + H2O <=> Uridine + Orthophosphate (R01877, EC 3.1.3.6). Catalysed by 2',3'-cyclic-nucleotide 2'-phosphodiesterase / 3'-nucleotidase: RLCC275e_07920; 5'/3'-nucleotidase: surE.
* Carbamate <=> Carbamoyl phosphate. ATP + Carbamate <=> ADP + Carbamoyl phosphate (R01395, EC 6.3.5.5). Catalysed by carbamoyl-phosphate synthase large subunit: carB; carbamoyl-phosphate synthase small subunit: carA.
* D-Allose 6-phosphate <=> D-Allulose 6-phosphate (R09030, EC 5.3.1.6). Catalysed by ribose 5-phosphate isomerase B: rpiB.
* L-Selenocysteine <=> L-Alanine + Hydrogen selenide. L-Selenocysteine + Reduced acceptor <=> Hydrogen selenide + L-Alanine + Acceptor (R03599, EC 4.4.1.16). Catalysed by cysteine desulfurase / selenocysteine lyase: RLCC275e_10785.
* 2-Dehydro-3-deoxy-L-fuconate <=> L-Fuconate. L-Fuconate <=> 2-Dehydro-3-deoxy-L-fuconate + H2O (R03688, EC 4.2.1.68). Catalysed by L-fuconate dehydratase: RLCC275e_30445.
* Aminoacetone <=> Methylglyoxal. Aminoacetone + H2O + Oxygen <=> Methylglyoxal + Ammonia + Hydrogen peroxide (R02529, EC 1.4.3.21, 1.4.3.4). Catalysed by monoamine oxidase: RLCC275e_24185, RLCC275e_30110; primary-amine oxidase: RLCC275e_13115.
* Phylloquinone <=> Phylloquinol. Phylloquinone + NADH + H+ <=> Phylloquinol + NAD+ (R03816, EC 1.6.5.2). Catalysed by NAD(P)H dehydrogenase (quinone): RLCC275e_12435; NAD(P)H dehydrogenase (quinone): wrbA, RLCC275e_09665; NAD(P)H dehydrogenase (quinone): RLCC275e_13970.
* Glutaminyl-tRNA <=> L-Glutamyl-tRNA(Gln). Glutaminyl-tRNA + L-Glutamate + Orthophosphate + ADP <=> L-Glutamyl-tRNA(Gln) + L-Glutamine + ATP + H2O (R03905, EC 6.3.5.7). Catalysed by aspartyl-tRNA(Asn)/glutamyl-tRNA(Gln) amidotransferase subunit A: gatA (RLCC275e_08800), RLCC275e_23060, RLCC275e_29515; aspartyl-tRNA(Asn)/glutamyl-tRNA(Gln) amidotransferase subunit B: gatB (RLCC275e_08825); aspartyl-tRNA(Asn)/glutamyl-tRNA(Gln) amidotransferase subunit C: gatC (RLCC275e_08795).
* 2',3'-Cyclic CMP <=> 3'-CMP. 2',3'-Cyclic CMP + H2O <=> 3'-CMP (R03929, EC 3.1.4.16). Catalysed by 2',3'-cyclic-nucleotide 2'-phosphodiesterase / 3'-nucleotidase: RLCC275e_07920; 2',3'-cyclic-nucleotide 2'-phosphodiesterase: RLCC275e_17955.
* 3'-CMP <=> Cytidine. 3'-CMP + H2O <=> Cytidine + Orthophosphate (R02370, EC 3.1.3.6). Catalysed by 2',3'-cyclic-nucleotide 2'-phosphodiesterase / 3'-nucleotidase: RLCC275e_07920; 5'/3'-nucleotidase: surE.
* 3-Hydroxyisovaleryl-CoA <=> 3-Methylcrotonyl-CoA. 3-Hydroxyisovaleryl-CoA <=> 3-Methylcrotonyl-CoA + H2O (R04137, EC 4.2.1.17). Catalysed by enoyl-CoA hydratase: RLCC275e_23770; 3-hydroxyacyl-CoA dehydrogenase / enoyl-CoA hydratase / 3-hydroxybutyryl-CoA epimerase: RLCC275e_01080.
* Globoside <=> alpha-D-Galactosyl-(1->4)-beta-D-galactosyl-(1->4)-beta-D-glucosyl-(1<->1)-ceramide. alpha-D-Galactosyl-(1->4)-beta-D-galactosyl-(1->4)-beta-D-glucosyl-(1<->1)-ceramide + N-Acetyl-D-galactosamine <=> Globoside + H2O (R04184, EC 3.2.1.52). Catalysed by hexosaminidase: RLCC275e_19245, RLCC275e_29990.
* alpha-D-Galactosyl-(1->4)-beta-D-galactosyl-(1->4)-beta-D-glucosyl-(1<->1)-ceramide <=> Lactosylceramide. alpha-D-Galactosyl-(1->4)-beta-D-galactosyl-(1->4)-beta-D-glucosyl-(1<->1)-ceramide + H2O <=> D-Galactose + Lactosylceramide (R03618, EC 3.2.1.22). Catalysed by alpha-galactosidase: RLCC275e_24525, RLCC275e_28910, RLCC275e_28935.
* (2S,3S)-3-Hydroxy-2-methylbutanoyl-CoA <=> 2-Methylacetoacetyl-CoA. (2S,3S)-3-Hydroxy-2-methylbutanoyl-CoA + NAD+ <=> 2-Methylacetoacetyl-CoA + NADH + H+ (R04203, EC 1.1.1.35). Catalysed by 3-hydroxyacyl-CoA dehydrogenase / enoyl-CoA hydratase / 3-hydroxybutyryl-CoA epimerase: RLCC275e_01080.
* (2S,3S)-3-Hydroxy-2-methylbutanoyl-CoA <=> 2-Methylbut-2-enoyl-CoA. (2S,3S)-3-Hydroxy-2-methylbutanoyl-CoA <=> 2-Methylbut-2-enoyl-CoA + H2O (R04204, EC 4.2.1.17). Catalysed by enoyl-CoA hydratase: RLCC275e_23770; 3-hydroxyacyl-CoA dehydrogenase / enoyl-CoA hydratase / 3-hydroxybutyryl-CoA epimerase: RLCC275e_01080.
* 2-Methylbut-2-enoyl-CoA <=> (S)-2-Methylbutanoyl-CoA. (S)-2-Methylbutanoyl-CoA + Acceptor <=> 2-Methylbut-2-enoyl-CoA + Reduced acceptor (R03172, EC 1.3.8.1, 1.3.8.7). Catalysed by butyryl-CoA dehydrogenase: RLCC275e_32210; acyl-CoA dehydrogenase: RLCC275e_21195, RLCC275e_32495.
* 4-Hydroxyphenylethanol <=> 4-Hydroxyphenylacetaldehyde. 4-Hydroxyphenylethanol + NAD+ <=> 4-Hydroxyphenylacetaldehyde + NADH + H+ (R04304, EC 1.1.1.90). Catalysed by aryl-alcohol dehydrogenase: RLCC275e_27155.
* O-1-Alk-1-enyl-2-acyl-sn-glycero-3-phosphoethanolamine <=> 2-Acyl-1-(1-alkenyl)-sn-glycero-3-phosphate. O-1-Alk-1-enyl-2-acyl-sn-glycero-3-phosphoethanolamine + H2O <=> 2-Acyl-1-(1-alkenyl)-sn-glycero-3-phosphate + Ethanolamine (R07385, EC 3.1.4.4). Catalysed by phospholipase D1/2: RLCC275e_28125.
* N-Acetyl-D-galactosaminyl-(N-acetylneuraminyl)-D-galactosyl-D-glucosylceramide <=> GM3. N-Acetyl-D-galactosaminyl-(N-acetylneuraminyl)-D-galactosyl-D-glucosylceramide + H2O <=> GM3 + N-Acetyl-D-galactosamine (R04586, EC 3.2.1.52). Catalysed by hexosaminidase: RLCC275e_19245, RLCC275e_29990.
* 3-(3-Hydroxyphenyl)propanoic acid <=> 3-(2,3-Dihydroxyphenyl)propanoate. 3-(3-Hydroxyphenyl)propanoic acid + Oxygen + NADH + H+ <=> 3-(2,3-Dihydroxyphenyl)propanoate + H2O + NAD+ (R06786, EC 1.14.13.127). Catalysed by 3-(3-hydroxy-phenyl)propionate hydroxylase: RLCC275e_25585.
* Phenylpropanoate <=> cis-3-(Carboxy-ethyl)-3,5-cyclo-hexadiene-1,2-diol. Phenylpropanoate + Oxygen + NADH + H+ <=> cis-3-(Carboxy-ethyl)-3,5-cyclo-hexadiene-1,2-diol + NAD+ (R06782, EC 1.14.12.19). Catalysed by 3-phenylpropionate/trans-cinnamate dioxygenase ferredoxin reductase component: RLCC275e_05755, RLCC275e_30560; 3-phenylpropionate/trans-cinnamate dioxygenase ferredoxin component: RLCC275e_30565.
* 5-Hydroxyindoleacetaldehyde <=> 5-Hydroxyindoleacetate. 5-Hydroxyindoleacetaldehyde + NAD+ + H2O <=> 5-Hydroxyindoleacetate + H+ + NADH (R04903, EC 1.2.1.3). Catalysed by aldehyde dehydrogenase (NAD+): RLCC275e_11660, RLCC275e_26030, RLCC275e_27650.
* 5-Hydroxykynurenamine <=> 4,6-Dihydroxyquinoline. 5-Hydroxykynurenamine + H2O + Oxygen <=> 4,6-Dihydroxyquinoline + Ammonia + Hydrogen peroxide + H2O (R04908, EC 1.4.3.4). Catalysed by monoamine oxidase: RLCC275e_24185, RLCC275e_30110.
* 5-Hydroxykynurenamine <=> 5-Hydroxykynurenine. 5-Hydroxykynurenamine + CO2 <=> 5-Hydroxykynurenine (R04909, EC 4.1.1.28). Catalysed by aromatic-L-amino-acid/L-tryptophan decarboxylase: RLCC275e_26640.
* L-Selenocystathionine <=> Selenohomocysteine. L-Selenocystathionine + H2O <=> Selenohomocysteine + Ammonia + Pyruvate (R04941, EC 4.4.1.13). Catalysed by cysteine-S-conjugate beta-lyase: RLCC275e_09030.
* Selenohomocysteine <=> L-Selenomethionine. Selenohomocysteine + 5-Methyltetrahydropteroyltri-L-glutamate <=> L-Selenomethionine + Tetrahydropteroyltri-L-glutamate (R09365, EC 2.1.1.13). Catalysed by 5-methyltetrahydrofolate--homocysteine methyltransferase: metH.
* L-Selenomethionine <=> Methaneselenol. L-Selenomethionine + H2O <=> Methaneselenol + Ammonia + 2-Oxobutanoate (R04770, EC 4.4.1.11). Catalysed by methionine-gamma-lyase: RLCC275e_25135.
* L-Selenomethionine <=> Selenomethionyl-tRNA(Met). ATP + L-Selenomethionine + tRNA(Met) <=> AMP + Diphosphate + Selenomethionyl-tRNA(Met) (R04773, EC 6.1.1.10). Catalysed by methionyl-tRNA synthetase: RLCC275e_03015, RLCC275e_10205.
* GA2 <=> Lactosylceramide. GA2 + H2O <=> Lactosylceramide + N-Acetyl-D-galactosamine (R03492, EC 3.2.1.52). Catalysed by hexosaminidase: RLCC275e_19245, RLCC275e_29990.
* 2',3'-Cyclic GMP <=> Guanosine 3'-phosphate. 2',3'-Cyclic GMP + H2O <=> Guanosine 3'-phosphate (R05135, EC 3.1.4.16). Catalysed by 2',3'-cyclic-nucleotide 2'-phosphodiesterase / 3'-nucleotidase: RLCC275e_07920; 2',3'-cyclic-nucleotide 2'-phosphodiesterase: RLCC275e_17955.
* Guanosine 3'-phosphate <=> Guanosine. Guanosine 3'-phosphate + H2O <=> Guanosine + Orthophosphate (R02148, EC 3.1.3.6). Catalysed by 2',3'-cyclic-nucleotide 2'-phosphodiesterase / 3'-nucleotidase: RLCC275e_07920; 5'/3'-nucleotidase: surE.
* trans-3-Chloroacrylic acid <=> trans-3-Chloroallyl aldehyde. trans-3-Chloroallyl aldehyde + H2O <=> trans-3-Chloroacrylic acid + 2 H+ (R05237, EC 1.2.1.3). Catalysed by aldehyde dehydrogenase (NAD+): RLCC275e_11660, RLCC275e_26030, RLCC275e_27650.
* trans-3-Chloroallyl aldehyde <=> trans-3-Chloro-2-propene-1-ol. trans-3-Chloro-2-propene-1-ol + NAD+ <=> trans-3-Chloroallyl aldehyde + NADH + H+ (R05233, EC 1.1.1.1). Catalysed by S-(hydroxymethyl)glutathione dehydrogenase / alcohol dehydrogenase: RLCC275e_27235; alcohol dehydrogenase, propanol-preferring: RLCC275e_04850, RLCC275e_15110, adhP.
* trans-3-Chloro-2-propene-1-ol <=> trans-1,3-Dichloropropene. trans-1,3-Dichloropropene + H2O <=> trans-3-Chloro-2-propene-1-ol + Hydrochloric acid (R05367, EC 3.8.1.5). Catalysed by haloalkane dehalogenase: RLCC275e_08460, RLCC275e_30100.
* cis-3-Chloroacrylic acid <=> cis-3-Chloroallyl aldehyde. cis-3-Chloroallyl aldehyde + H2O <=> cis-3-Chloroacrylic acid + 2 H+ (R05238, EC 1.2.1.3). Catalysed by aldehyde dehydrogenase (NAD+): RLCC275e_11660, RLCC275e_26030, RLCC275e_27650.
* cis-3-Chloroallyl aldehyde <=> cis-3-Chloro-2-propene-1-ol. cis-3-Chloro-2-propene-1-ol + NAD+ <=> cis-3-Chloroallyl aldehyde + NADH + H+ (R05234, EC 1.1.1.1). Catalysed by S-(hydroxymethyl)glutathione dehydrogenase / alcohol dehydrogenase: RLCC275e_27235; alcohol dehydrogenase, propanol-preferring: RLCC275e_04850, RLCC275e_15110, adhP.
* cis-3-Chloro-2-propene-1-ol <=> cis-1,3-Dichloropropene. cis-1,3-Dichloropropene + H2O <=> cis-3-Chloro-2-propene-1-ol + Hydrochloric acid (R05368, EC 3.8.1.5). Catalysed by haloalkane dehalogenase: RLCC275e_08460, RLCC275e_30100.
* Chloroacetic acid <=> Chloroacetaldehyde. Chloroacetaldehyde + NAD+ + H2O <=> Chloroacetic acid + NADH + H+ (R05286, EC 1.2.1.3). Catalysed by aldehyde dehydrogenase (NAD+): RLCC275e_11660, RLCC275e_26030, RLCC275e_27650.
* 2-Chloroethanol <=> 1,2-Dichloroethane. 1,2-Dichloroethane + H2O <=> 2-Chloroethanol + Hydrochloric acid (R05284, EC 3.8.1.5). Catalysed by haloalkane dehalogenase: RLCC275e_08460, RLCC275e_30100.
* Chloroacetic acid <=> Glycolate. Chloroacetic acid + H2O <=> Glycolate + Hydrochloric acid (R05287, EC 3.8.1.2). Catalysed by 2-haloacid dehalogenase: RLCC275e_27595.
* 2-Chloromaleylacetate <=> 2-Maleylacetate. 2-Chloromaleylacetate + NADH <=> 2-Maleylacetate + NAD+ + Cl- (R05355, EC 1.3.1.32). Catalysed by maleylacetate reductase: RLCC275e_24320, RLCC275e_25920.
* 4-Chlorophenol <=> 4-Chlorocatechol. 4-Chlorophenol + Oxygen + NADPH + H+ <=> 4-Chlorocatechol + NADP+ + H2O (R05441, EC 1.14.13.20). Catalysed by 2,4-dichlorophenol 6-monooxygenase: RLCC275e_25950.
* 4-Chlorocatechol <=> 5-Chloro-2-hydroxymuconic semialdehyde. 4-Chlorocatechol + Oxygen <=> 5-Chloro-2-hydroxymuconic semialdehyde (R05406, EC 1.13.11.2). Catalysed by catechol 2,3-dioxygenase: RLCC275e_05050, RLCC275e_25520.
* Hydroxyatrazine <=> N-Isopropylammelide. Hydroxyatrazine + H2O <=> N-Isopropylammelide + Ethylamine (R05559, EC 3.5.4.43). Catalysed by hydroxydechloroatrazine ethylaminohydrolase: RLCC275e_32295.
* Cyanuric acid <=> 1-Carboxybiuret. Cyanuric acid + H2O <=> 1-Carboxybiuret (R12332, EC 3.5.2.15). Catalysed by cyanuric acid amidohydrolase: atzD (RLCC275e_32380).
* Biuret <=> Urea-1-carboxylate. Biuret + H2O <=> Urea-1-carboxylate + Ammonia (R05563, EC 3.5.1.84). Catalysed by biuret amidohydrolase: RLCC275e_32375.
* D-Galactarate <=> 5-Dehydro-4-deoxy-D-glucarate. D-Galactarate <=> 5-Dehydro-4-deoxy-D-glucarate + H2O (R05608, EC 4.2.1.42). Catalysed by L-talarate/galactarate dehydratase: RLCC275e_24430.
* Cobalt-precorrin 3 <=> Cobalt-precorrin 4. Cobalt-precorrin 3 + S-Adenosyl-L-methionine <=> Cobalt-precorrin 4 + S-Adenosyl-L-homocysteine (R05809, EC 2.1.1.131). Catalysed by precorrin-3B C17-methyltransferase / cobalt-factor III methyltransferase: RLCC275e_30600.
* L-Allothreonine <=> Glycine. L-Allothreonine <=> Glycine + Acetaldehyde (R06171, EC 4.1.2.48). Catalysed by threonine aldolase: RLCC275e_18510.
* (R,R)-Tartaric acid <=> 2-Hydroxy-3-oxosuccinate. (R,R)-Tartaric acid + NAD+ <=> 2-Hydroxy-3-oxosuccinate + NADH + H+ (R06180, EC 1.1.1.93). Catalysed by tartrate dehydrogenase/decarboxylase / D-malate dehydrogenase: RLCC275e_26025, RLCC275e_27645.
* FADH2 <=> FAD. FADH2 + NAD+ <=> FAD + NADH + H+ (R09748, EC 1.5.1.36, 1.5.1.37). Catalysed by flavin-dependent trigonelline monooxygenase, reductase component: RLCC275e_31950; resorcinol 4-hydroxylase (FADH2) reductase component: RLCC275e_24335.
* 1D-chiro-Inositol <=> 1-Keto-D-chiro-inositol. 1D-chiro-Inositol + NAD+ <=> 1-Keto-D-chiro-inositol + NADH + H+ (R09951, EC 1.1.1.369). Catalysed by myo-inositol 2-dehydrogenase / D-chiro-inositol 1-dehydrogenase: iolG, RLCC275e_26805.
* 1-Keto-D-chiro-inositol <=> 2,4,6/3,5-Pentahydroxycyclohexanone (R09952, EC 5.3.99.11). Catalysed by 2-keto-myo-inositol isomerase: RLCC275e_30580.
* Linamarin <=> Acetone cyanohydrin. Linamarin + H2O <=> Acetone cyanohydrin + beta-D-Glucose (R10040, EC 3.2.1.21). Catalysed by beta-glucosidase: RLCC275e_24920, RLCC275e_26475; beta-glucosidase: RLCC275e_18950.
* 2-Dehydro-3-deoxy-L-fuconate <=> 2,4-Diketo-3-deoxy-L-fuconate. 2-Dehydro-3-deoxy-L-fuconate + NAD+ <=> 2,4-Diketo-3-deoxy-L-fuconate + NADH + H+ (R10690, EC 1.1.1.434). Catalysed by 2-dehydro-3-deoxy-L-fuconate 4-dehydrogenase: RLCC275e_30450.
* (S)-2-Aminobutanoate <=> 2-Oxobutanoate. (S)-2-Aminobutanoate + 2-Oxoglutarate <=> 2-Oxobutanoate + L-Glutamate (R10991, EC 2.6.1.42). Catalysed by branched-chain amino acid aminotransferase: RLCC275e_04855, RLCC275e_13855.
* (S)-2-Aminobutanoate <=> gamma-L-Glutamyl-L-2-aminobutyrate. ATP + L-Glutamate + (S)-2-Aminobutanoate <=> ADP + Orthophosphate + gamma-L-Glutamyl-L-2-aminobutyrate (R10993, EC 6.3.2.2). Catalysed by glutamate---cysteine ligase: RLCC275e_02315.
* gamma-L-Glutamyl-L-2-aminobutyrate <=> Ophthalmate. ATP + gamma-L-Glutamyl-L-2-aminobutyrate + Glycine <=> ADP + Orthophosphate + Ophthalmate (R10994, EC 6.3.2.3). Catalysed by glutathione synthase: gshB.
* H. pylori KDO2-lipid IVA <=> Stearoyl-KDO2-lipid IVA. Octadecanoyl-[acyl-carrier protein] + H. pylori KDO2-lipid IVA <=> Stearoyl-KDO2-lipid IVA + Acyl-carrier protein (R12193, EC 2.3.1.-). Catalysed by Kdo2-lipid IVA lauroyltransferase/acyltransferase: RLCC275e_12010.
* Acyl-[acyl-carrier protein] <=> Acyl phosphate. Acyl-[acyl-carrier protein] + Orthophosphate <=> Acyl phosphate + Acyl-carrier protein (R12240, EC 2.3.1.274). Catalysed by phosphate acyltransferase: plsX (RLCC275e_06495).
* Daidzin <=> Daidzein. Daidzin + H2O <=> Daidzein + beta-D-Glucose (R13051, EC 3.2.1.21). Catalysed by beta-glucosidase: RLCC275e_24920, RLCC275e_26475; beta-glucosidase: RLCC275e_18950.
* Triuret <=> 1-Carboxybiuret. Triuret + H2O <=> 1-Carboxybiuret + Ammonia (R13636, EC 3.5.2.-). Catalysed by triuret hydrolase: RLCC275e_32390.
* Acyl-[acyl-carrier protein] + Malonyl-[acyl-carrier protein] <=> 3-Oxoacyl-[acyl-carrier protein] + CO2 + Acyl-carrier protein (R02768, EC 2.3.1.179, 2.3.1.41). Catalysed by 3-oxoacyl-[acyl-carrier-protein] synthase I: fabB; 3-oxoacyl-[acyl-carrier-protein] synthase II: fabF, RLCC275e_12020, RLCC275e_12025.
* 1,3,4,6-Tetrachloro-1,4-cyclohexadiene + H2O <=> 2,4,5-Trichloro-2,5-cyclohexadiene-1-ol + Hydrochloric acid (R05369, EC 3.8.1.5). Catalysed by haloalkane dehalogenase: RLCC275e_08460, RLCC275e_30100.
* 2,4,5-Trichloro-2,5-cyclohexadiene-1-ol + H2O <=> 2,5-Dichloro-2,5-cyclohexadiene-1,4-diol + Hydrochloric acid (R05370, EC 3.8.1.5). Catalysed by haloalkane dehalogenase: RLCC275e_08460, RLCC275e_30100.

## Other genes on the map
* ccoN (RLCC275e_25760): cytochrome-c oxidase, cbb3-type subunit I [K00404; EC 7.1.1.9]
* ccoO (RLCC275e_25755): cytochrome-c oxidase, cbb3-type subunit II [K00405]
* ccoP (RLCC275e_25745): cytochrome-c oxidase, cbb3-type subunit III [K00406]
* RLCC275e_25750: CcoQ/FixQ family Cbb3-type cytochrome c oxidase assembly chaperone [K00407]
* petA (RLCC275e_15740): ubiquinol-cytochrome c reductase iron-sulfur subunit [K00411; EC 7.1.1.8]
* RLCC275e_15735: cytochrome b [K00412]
* RLCC275e_15730: cytochrome c1 [K00413]
* cydX (RLCC275e_30820): cytochrome bd-I oxidase subunit CydX [K00424; EC 7.1.1.7]
* RLCC275e_02695: F0F1 ATP synthase subunit A [K02108]
* RLCC275e_02705: F0F1 ATP synthase subunit B [K02109]
* RLCC275e_02710: F0F1 ATP synthase subunit B [K02109]
* RLCC275e_02700: F0F1 ATP synthase subunit C [K02110]
* RLCC275e_20240: F0F1 ATP synthase subunit alpha [K02111; EC 7.1.2.2, 7.2.2.1]
* atpD (RLCC275e_20230): F0F1 ATP synthase subunit beta [K02112; EC 7.1.2.2, 7.2.2.1]
* RLCC275e_20245: F0F1 ATP synthase subunit delta [K02113]
* RLCC275e_20220: F0F1 ATP synthase subunit epsilon [K02114]
* RLCC275e_20235: F0F1 ATP synthase subunit gamma [K02115]
* RLCC275e_03160: cytochrome c oxidase assembly protein [K02258]
* ctaD (RLCC275e_03145): cytochrome c oxidase subunit I [K02274; EC 7.1.1.9]
* ctaD (RLCC275e_13150): cytochrome c oxidase subunit I [K02274; EC 7.1.1.9]
* coxB (RLCC275e_03140): cytochrome c oxidase subunit II [K02275; EC 7.1.1.9]
* RLCC275e_13155: cytochrome c oxidase subunit II [K02275; EC 7.1.1.9]
* RLCC275e_03165: cytochrome c oxidase subunit 3 [K02276; EC 7.1.1.9]
* RLCC275e_13140: bb3-type cytochrome oxidase subunit IV [K02276; EC 7.1.1.9]
* RLCC275e_13145: cytochrome-c oxidase [K02276; EC 7.1.1.9]
* RLCC275e_13135: cytochrome C oxidase subunit IV [K02277; EC 7.1.1.9]
* cyoC (RLCC275e_28485): cytochrome o ubiquinol oxidase subunit III [K02299]
* cyoD (RLCC275e_28480): cytochrome o ubiquinol oxidase subunit IV [K02300]
* RLCC275e_00550: transporter [K02431; EC 5.1.3.29]
* RLCC275e_00700: ribose ABC transporter [K02431; EC 5.1.3.29]
* RLCC275e_03430: fucose dissimilation pathway protein FucU [K02431; EC 5.1.3.29]
* RLCC275e_11665: fucose-binding protein [K02431; EC 5.1.3.29]
* nagB (RLCC275e_01925): glucosamine-6-phosphate deaminase [K02564; EC 3.5.99.6]
* RLCC275e_14440: penicillin-binding protein 2 [K03587; EC 3.4.16.4]
* mtgA (RLCC275e_21360): monofunctional biosynthetic peptidoglycan transglycosylase [K03814; EC 2.4.99.28]
* RLCC275e_13930: NAD(P)/FAD-dependent oxidoreductase [K03885; EC 1.6.5.9]
* RLCC275e_05210: PBP1A family penicillin-binding protein [K05366; EC 2.4.99.28, 3.4.16.4]
* RLCC275e_07080: penicillin-binding protein 1A [K05366; EC 2.4.99.28, 3.4.16.4]
* RLCC275e_22700: penicillin-binding protein [K05366; EC 2.4.99.28, 3.4.16.4]
* pbpC (RLCC275e_28395): penicillin-binding protein 1C [K05367; EC 2.4.99.28]
* RLCC275e_03110: D-alanyl-D-alanine carboxypeptidase [K07258; EC 3.4.16.4]
* RLCC275e_10225: D-alanyl-D-alanine carboxypeptidase [K07258; EC 3.4.16.4]
* RLCC275e_10545: D-alanyl-D-alanine carboxypeptidase [K07258; EC 3.4.16.4]
* RLCC275e_11220: D-alanyl-D-alanine carboxypeptidase [K07258; EC 3.4.16.4]
* RLCC275e_10335: cytochrome c family protein [K08738]
* RLCC275e_13160: cytochrome c family protein [K08738]
* RLCC275e_22640: cytochrome c family protein [K08738]
* RLCC275e_00365: alpha-hydroxy-acid oxidizing protein [K29125; EC 1.1.5.15]
* RLCC275e_08435: alpha-hydroxy-acid oxidizing protein [K29125; EC 1.1.5.15]
* RLCC275e_16255: alpha-hydroxy-acid oxidizing protein [K29125; EC 1.1.5.15]

## Modules complete in this genome
* Valine/isoleucine biosynthesis, pyruvate => valine / 2-oxobutanoate => isoleucine (M00019)
* Serine biosynthesis, glycerate-3P => serine (M00020)
* Cysteine biosynthesis, serine => cysteine (M00021)
* Shikimate pathway, phosphoenolpyruvate + erythrose-4P => chorismate (M00022)
* Tryptophan biosynthesis, chorismate => tryptophan (M00023)
* Phenylalanine biosynthesis, chorismate => phenylpyruvate => phenylalanine (M00024)
* Tetrahydrofolate biosynthesis, GTP => THF (M00126)
* Histidine biosynthesis, PRPP => histidine (M00026)
* Ornithine biosynthesis, glutamate => ornithine (M00028)
* Pyrimidine degradation, uracil => beta-alanine, thymine => 3-aminoisobutanoate (M00046)
* De novo purine biosynthesis, PRPP + glutamine => IMP (M00048)
* Adenine ribonucleotide biosynthesis, IMP => ADP,ATP (M00049)
* Guanine ribonucleotide biosynthesis, IMP => GDP,GTP (M00050)
* Pyrimidine ribonucleotide biosynthesis, UMP => UDP/UTP,CDP/CTP (M00052)
* Cytochrome c oxidase, cbb3-type (M00156)
* Polyamine biosynthesis, arginine => ornithine => putrescine (M00134)
* Deoxyribonucleotide biosynthesis, ADP/GDP/CDP/UDP => dATP/dGTP/dCTP/dUTP (M00053)
* Tyrosine biosynthesis, chorismate => arogenate => tyrosine (M00040)
* beta-Oxidation, acyl-CoA synthesis (M00086)
* Glucuronate degradation, glucuronate => pyruvate + glyceraldehyde-3P (M00061)
* C1-unit interconversion, prokaryotes (M00140)
* Cytochrome bd ubiquinol oxidase (M00153)
* Tyrosine degradation, tyrosine => homogentisate (M00044)
* Histidine degradation, histidine => N-formiminoglutamate => glutamate (M00045)
* NADH:quinone oxidoreductase, prokaryotes (M00144)
* Succinate dehydrogenase, prokaryotes (M00149)
* Citrate cycle, first carbon oxidation, oxaloacetate => 2-oxoglutarate (M00010)
* Citrate cycle, second carbon oxidation, 2-oxoglutarate => oxaloacetate (M00011)
* Glyoxylate cycle (M00012)
* Glycolysis, core module involving three-carbon compounds (M00002)
* Pentose phosphate pathway (Pentose phosphate cycle) (M00004)
* PRPP biosynthesis, ribose-5P => PRPP (M00005)
* Pentose phosphate pathway, oxidative phase, glucose-6P => ribulose-5P (M00006)
* NAD biosynthesis, aspartate => quinolinate => NAD (M00115)
* Glutathione biosynthesis, glutamate => glutathione (M00118)
* Pentose phosphate pathway, non-oxidative phase, fructose-6P => ribose-5P (M00007)
* Entner-Doudoroff pathway, glucose-6P => glyceraldehyde-3P + pyruvate (M00008)
* Citrate cycle (TCA cycle, Krebs cycle) (M00009)
* Proline biosynthesis, glutamate => proline (M00015)
* Lysine biosynthesis, succinyl-DAP pathway, aspartate => lysine (M00016)
* Threonine biosynthesis, aspartate => homoserine => threonine (M00018)
* Coenzyme A biosynthesis, pantothenate => CoA (M00120)
* Propanoyl-CoA metabolism, propanoyl-CoA => succinyl-CoA (M00741)
* Cytochrome bc1 complex respiratory unit (M00151)
* Cytochrome c oxidase, prokaryotes (M00155)
* UDP-Glc biosynthesis, Glc => UDP-Glc (M00549)
* Galactonate degradation, De Ley-Doudoroff pathway, galactonate => glycerate-3P (M00552)
* Betaine biosynthesis, choline => betaine (M00555)
* Glycine cleavage system (M00621)
* Cytochrome o ubiquinol oxidase (M00417)
* Assimilatory nitrate reduction, nitrate => ammonia (M00531)
* Nicotinate degradation, nicotinate => fumarate (M00622)
* Trehalose biosynthesis, D-glucose-1P => trehalose (M00565)
* Isoleucine biosynthesis, threonine => 2-oxobutanoate => isoleucine (M00570)
* F-type ATPase, prokaryotes and chloroplasts (M00157)
* Leucine biosynthesis, 2-oxoisovalerate => 2-oxoisocaproate (M00432)
* Fatty acid biosynthesis, initiation (M00082)
* Fatty acid biosynthesis, elongation (M00083)
* Pyruvate oxidation, pyruvate => acetyl-CoA (M00307)
* Phosphatidylcholine (PC) biosynthesis, PE => PC (M00091)
* Phosphatidylethanolamine (PE) biosynthesis, PA => PS => PE (M00093)
* CAM (Crassulacean acid metabolism), light (M00169)
* Nitrogen fixation, nitrogen => ammonia (M00175)
* Arginine biosynthesis, ornithine => arginine (M00844)
* Glycogen degradation, glycogen => glucose-6P (M00855)
* dTDP-L-Rha biosynthesis, Glc-1P => dTDP-L-Rha (M00793)
* Glycogen biosynthesis, glucose-1P => glycogen/starch (M00854)
* Lipoic acid biosynthesis, plants and bacteria, octanoyl-ACP => dihydrolipoyl-E2/H (M00881)
* Molybdenum cofactor biosynthesis, GTP => molybdenum cofactor (M00880)
* Pyrimidine deoxyribonucleotide biosynthesis, UDP => dTTP (M00938)
* Proline degradation, proline => glutamate (M00970)
* Guanine ribonucleotide degradation, GMP => Urate (M00959)
* Cobalamin biosynthesis, aerobic, uroporphyrinogen III => precorrin 2 => cobyrinate a,c-diamide (M00925)
* UDP-GlcNAc biosynthesis, prokaryotes, Fru-6P => UDP-GlcNAc (M00909)
* Adenine ribonucleotide degradation, AMP => Urate (M00958)
* Thiamine salvage pathway, HMP/HET => TMP (M00899)
* UDP-MurNAc biosynthesis, Fru-6P => UDP-MurNAc (M00995)
* GDP-L-Fuc biosynthesis, GDP-Man => GDP-L-Fuc (M01016)
* PreQ1 biosynthesis, GTP => 7-Aminomethyl-7-deazaguanine (M00988)
* UDP-Xyl/L-Ara biosynthesis, UDP-Glc => UDP-Xyl => UDP-L-Ala (M00997)
* UDP-GlcA/GalA biosynthesis, UDP-Glc => UDP-GlcA => UDP-GalA (M00999)
* GDP-D-Rha biosynthesis, GDP-Man => GDP-D-Rha (M01018)
